One subsystem of AGORA2 Helicobacter pylori Hp A 4, a genome-scale metabolic model of Helicobacter pylori Hp A 4, version 2.01: 15 reactions and 8 genes.
Reactions are grouped by the subsystem they have in other AGORA2 strains.

- (S)-2-Aceto-2-hydroxybutanoate <-> (R)-3-Hydroxy-3-methyl-2-oxopentanoate in the cytoplasm. (S)-2-Aceto-2-hydroxybutanoate isomerase (EC 1.1.1.86, 5.4.99.3), encoded by WP_001207750.1 or DV56_RS04580 or DV56_RS04580 or WP_001207750.1. MetaNetX MNXR76597.
- (R)-2,3-Dihydroxy-3-methylpentanoate + NADP+ <-> (R)-3-Hydroxy-3-methyl-2-oxopentanoate + H+ + NADPH in the cytoplasm. (R)-2,3-Dihydroxy-3-methylpentanoate:NADP+ oxidoreductase (EC 1.1.1.86), encoded by DV56_RS04580 or WP_001207750.1 or DV56_RS04580 or WP_001207750.1. MetaNetX MNXR83171.
- H+ + 2 Pyruvate -> (S)-2-Acetolactate + CO2 in the cytoplasm. acetolactate synthase (EC 2.2.1.6), encoded by WP_001232605.1. MetaNetX MNXR68259.
- (S)-2-Acetolactate <-> 2-Oxo-3-hydroxyisovalerate in the cytoplasm. (S)-2-Acetolactate isomerase (EC 5.4.99.3, 1.1.1.86), encoded by 992032.3.429.peg. MetaNetX MNXR74397.
- (R)-2,3-Dihydroxy-3-methylbutanoate + NADP+ <-> 2-Oxo-3-hydroxyisovalerate + H+ + NADPH in the cytoplasm. ketol-acid reductoisomerase (2,3-dihydroxy-3-methylbutanoate) (EC 1.1.1.86), encoded by 992032.3.429.peg. MetaNetX MNXR74267.
- (R)-2,3-Dihydroxy-3-methylbutanoate + NADP+ <-> (S)-2-Acetolactate + H+ + NADPH in the cytoplasm. ketol-acid reductoisomerase (2,3-dihydroxy-3-methylbutanoate) (EC 1.1.1.86), encoded by 992032.3.429.peg. MetaNetX MNXR69294.
- H+ + Pyruvate + Thiamine diphosphate -> CO2 + Hydroxy ethyl Thiamin diphosphate in the cytoplasm. pyruvatethiamin diphosphate acetaldehydetransferase (EC 2.2.1.6), encoded by WP_001232605.1. MetaNetX MNXR73600.
- 2-Oxoglutarate + L-isoleucine <-> 3-methyl-2-oxopentanoate + L-glutamate in the cytoplasm. Isoleucine Transaminase (EC 2.6.1.42), encoded by 992032.3.1619_18.peg. Rhea 24804; KEGG R02199; MetaNetX MNXR96228.
- 3-methyl-2-oxopentanoate + CoA + NAD+ -> 2-methylbutanoyl-CoA(4-) + CO2 + NADH in the cytoplasm. 2-oxoisovalerate dehydrogenase (acylating; 3-methyl-2-oxopentanoate) (EC 1.2.1.25), no gene assigned. MetaNetX MNXR79602.
- 2-Oxoglutarate + L-leucine <-> 4-methyl-2-oxopentanoate + L-glutamate in the cytoplasm. Leucine Transaminase (EC 2.6.1.42, 2.6.1.6, 2.6.1.67), encoded by 992032.3.1619_18.peg. Rhea 18324; KEGG R01090; MetaNetX MNXR96229.
- 4-methyl-2-oxopentanoate + CoA + NAD+ <-> CO2 + Isovaleryl-CoA + NADH in the cytoplasm. 2-oxoisovalerate dehydrogenase (acylating; 4-methyl-2-oxopentaoate) (EC 1.2.1.25), no gene assigned. MetaNetX MNXR3955.
- 2-Oxoglutarate + L-valine <-> 3-methyl-2-oxobutanoate + L-glutamate in the cytoplasm. Valine Transaminase (EC 2.6.1.42, 2.6.1.6), encoded by 992032.3.1619_18.peg. KEGG R01214; MetaNetX MNXR96230.
- (S)-2-Aceto-2-hydroxybutanoate + H+ + NADPH <-> (R)-2,3-Dihydroxy-3-methylpentanoate + NADP+ in the cytoplasm. ketol-acid reductoisomerase (2-Acetolactate) (EC 1.1.1.86), encoded by 992032.3.429.peg.
- 2-methylacetoacetyl-CoA(4-) + CoA -> Acetyl-CoA + Propanoyl-CoA in the cytoplasm. 2-Methylacetyl-CoA thiolase (EC 2.3.1.16), encoded by DV56_RS06740. MetaNetX MNXR342.
- Acetoacetate + Succinyl-CoA <-> Acetoacetyl-CoA + Succinate in the cytoplasm. 3-oxoacid CoA-transferase (Succinyl-CoA: acetoacetate) (EC 2.8.3.5), encoded by DV56_RS06730 or DV56_RS06735. MetaNetX MNXR3946.

Subsystem: Valine, leucine, and isoleucine metabolism